One subsystem of AGORA2 Bacillus cereus Rock3 29, a genome-scale metabolic model of Bacillus cereus Rock3 29, version 2.01: 7 reactions and 21 genes.

reaction | equation | compartment | EC | gene rule | PMID
2-dehydro-3-deoxy-6-phosphogalactonate aldolase | 2-Dehydro-3-deoxy-D-galactonate 6-phosphate ⇌ Glyceraldehyde 3-phosphate + Pyruvate | cytosol | 4.1.2.21 | BCERE0020_RS00120 or WP_000358065.1 or WP_000532269.1 | -
Galactose-1-Phosphate Uridylyltransferase | D-galactopyranose 1-phosphate + H+ + UTP ⇌ Diphosphate + UDP-D-galactose(2-) | cytosol | 2.7.7.10, 2.7.7.64 | BCERE0020_RS00775 | -
UDPglucose 4-Epimerase | UDPglucose ⇌ UDP-D-galactose(2-) | cytosol | 5.1.3.2 | WP_000486174.1 or BCERE0020_RS27755 or BCERE0020_RS01320 or BCERE0020_RS15350 or WP_001230838.1 or BCERE0020_RS24505 or WP_000996156.1 or BCERE0020_RS25460 or WP_000723133.1 | -
UTP-Glucose-1-Phosphate Uridylyltransferase | D-Glucose 1-phosphate + H+ + UTP ⇌ Diphosphate + UDPglucose | cytosol | 2.7.7.9 | WP_000757817.1 or WP_000757781.1 or BCERE0020_RS24600 or BCERE0020_RS23020 | -
3-Ketolactose galactohydrolase | 3-Ketolactose + H2O ⇌ 3-Keto-beta-D-galactose + beta D-glucose | cytosol | - | BCERE0020_RS27420 or BCERE0020_RS09795 or BCERE0020_RS01315 | -
b-galactosidase | H2O + Lactose → D-Galactose + D-glucose | cytosol | 3.2.1.23 | (BCERE0020_RS27420 or BCERE0020_RS01315 or BCERE0020_RS09795) or (BCERE0020_RS27420 or BCERE0020_RS09795 or BCERE0020_RS01315) | -
1,4-Lactone hydroxyacylhydrolase | 1,4-Lactone + H2O ⇌ 4-Hydroxyacid + H+ | cytosol | - | WP_001254060.1 | -

Genes: BCERE0020_RS00120, WP_000358065.1, WP_000532269.1, BCERE0020_RS00775, WP_000757817.1, WP_000757781.1, BCERE0020_RS24600, BCERE0020_RS23020, BCERE0020_RS27420, BCERE0020_RS09795, BCERE0020_RS01315, WP_001254060.1, WP_000486174.1, BCERE0020_RS27755, BCERE0020_RS01320, BCERE0020_RS15350, WP_001230838.1, BCERE0020_RS24505, WP_000996156.1, BCERE0020_RS25460, WP_000723133.1

Subsystem: Galactose metabolism